One subsystem of 553190.4 (emmamglass/Gardnerella_Pangenome), a genome-scale metabolic model of Gardnerella vaginalis 409-05: 3 reactions and 3 genes.
The model file names no subsystems; reactions are grouped by the subsystem or pathway that their identifiers have in BiGG, VMH, KEGG or MetaCyc, so a group may be only a fragment of its pathway.
Gene identifiers with a prefix, such as lagg:B0E33_10030, appear to be sequence matches in KEGG and can belong to other species.

1. nitrosobenzene:NADP+ oxidoreductase, EC 1.7.1.-
   Nitrobenzol + NADPH + H+ <-> Nitrosobenzene + H2O + NADP  (cytosol)
   Genes: ag:AAK26512

2. hydroxylaminobenzene:NADP+ oxidoreductase, EC 1.7.1.-
   NADPH + H+ + Nitrosobenzene <-> N-Hydroxyarylamine + NADP  (cytosol)
   Genes: ag:AAK26512

3. Acylamide aminohydrolase, EC 3.5.1.4
   Benzamide + H2O -> Benzoate + NH3  (cytosol)
   Genes: lagg:B0E33_10030 or vei:Veis_0353

Genes: ag:AAK26512, lagg:B0E33_10030, vei:Veis_0353

Subsystem: Aminobenzoate degradation